One subsystem of Path2Models BMID000000140274, a genome-scale metabolic model of Dehalococcoides sp. (strain VS): 1 reaction and 3 genes.
The model assigns no subsystems; reactions are grouped by the KEGG pathway of their KEGG reaction, so a group may be only a fragment of its pathway. Arrows are two-way because the pipeline did not curate directions.

1. 5,10-Methylenetetrahydrofolate:glycine hydroxymethyltransferase, EC 2.1.2.1
   (6R)-5,10-methylenetetrahydrofolate + H2O + glycine <-> L-serine + (6S)-5,6,7,8-tetrahydrofolate  (intracellular)
   Genes: DhcVS_378 or MetaCyc_GJ8J_156_MONOMER or MetaCyc_GJ8J_361_MONOMER
   KEGG R00945

Genes: DhcVS_378, MetaCyc_GJ8J_156_MONOMER, MetaCyc_GJ8J_361_MONOMER

Subsystem: Cyanoamino acid metabolism